Pathway: Carbon fixation in photosynthetic organisms - Pseudonocardia sp. HH130629-09
KEGG pathway pseh00710
Organism: Pseudonocardia sp. HH130629-09 (Prokaryotes > Bacteria > Actinomycetota > Pseudonocardia)
Genes are placed on KEGG's reference pathway by orthology. The organism may not use every step.
Class: Metabolism > Energy metabolism

CAM (Crassulacean acid metabolism), dark (module M00168, complete in this genome)
Step 1: Phosphoenolpyruvate + CO2 => Oxaloacetate. Orthophosphate + Oxaloacetate <=> H2O + Phosphoenolpyruvate + CO2 (R00345, EC 4.1.1.31). Catalysed by phosphoenolpyruvate carboxylase: XF36_26030.
Step 2: Oxaloacetate => (S)-Malate. (S)-Malate + NAD+ <=> Oxaloacetate + NADH + H+ (R00342, EC 1.1.1.37). Catalysed by malate dehydrogenase: XF36_15360.

Reductive pentose phosphate cycle (Calvin cycle) (module M00165, partly present)
Step 1: CO2 + D-Ribulose 1,5-bisphosphate => 3-Phospho-D-glycerate. Reaction R00024. No gene is listed for this step.
Step 2: 3-Phospho-D-glycerate => 3-Phospho-D-glyceroyl phosphate. ATP + 3-Phospho-D-glycerate <=> ADP + 3-Phospho-D-glyceroyl phosphate (R01512, EC 2.7.2.3). Catalysed by phosphoglycerate kinase: pgk (XF36_11230).
Step 3: 3-Phospho-D-glyceroyl phosphate => D-Glyceraldehyde 3-phosphate. D-Glyceraldehyde 3-phosphate + Orthophosphate + NAD+ <=> 3-Phospho-D-glyceroyl phosphate + NADH + H+ (R01061, EC 1.2.1.12). Catalysed by glyceraldehyde 3-phosphate dehydrogenase (phosphorylating): XF36_11235.
Step 4: D-Glyceraldehyde 3-phosphate <=> Glycerone phosphate (R01015, EC 5.3.1.1). Catalysed by triosephosphate isomerase (TIM): XF36_11225.
Step 5: D-Glyceraldehyde 3-phosphate + Glycerone phosphate => D-Fructose 1,6-bisphosphate. D-Fructose 1,6-bisphosphate <=> Glycerone phosphate + D-Glyceraldehyde 3-phosphate (R01068, EC 4.1.2.13). Catalysed by fructose-bisphosphate aldolase, class II: XF36_27080.
Step 6: D-Fructose 1,6-bisphosphate => D-Fructose 6-phosphate. D-Fructose 1,6-bisphosphate + H2O <=> D-Fructose 6-phosphate + Orthophosphate (R00762, EC 3.1.3.11). Catalysed by fructose-1,6-bisphosphatase II: XF36_20585.
Step 7: D-Fructose 6-phosphate + D-Glyceraldehyde 3-phosphate <=> D-Erythrose 4-phosphate + D-Xylulose 5-phosphate (R01067, EC 2.2.1.1). Catalysed by transketolase: XF36_19885, XF36_19890, XF36_11150.
Step 8: D-Erythrose 4-phosphate + Glycerone phosphate => Sedoheptulose 1,7-bisphosphate. Sedoheptulose 1,7-bisphosphate <=> Glycerone phosphate + D-Erythrose 4-phosphate (R01829, EC 4.1.2.13). Catalysed by fructose-bisphosphate aldolase, class II: XF36_27080.
Step 9: From the product of step 7: D-Erythrose 4-phosphate + D-Fructose 6-phosphate => Sedoheptulose 7-phosphate + D-Glyceraldehyde 3-phosphate. Sedoheptulose 7-phosphate + D-Glyceraldehyde 3-phosphate <=> D-Erythrose 4-phosphate + D-Fructose 6-phosphate (R08575, EC 2.2.1.2). Catalysed by transaldolase: XF36_11155.
Step 10: From the product of step 8: Sedoheptulose 1,7-bisphosphate => Sedoheptulose 7-phosphate. Reaction R01845. No gene is listed for this step.
Step 11: Sedoheptulose 7-phosphate + D-Glyceraldehyde 3-phosphate <=> D-Ribose 5-phosphate + D-Xylulose 5-phosphate (R01641, EC 2.2.1.1). Catalysed by transketolase: XF36_19885, XF36_19890, XF36_11150.
Step 12: D-Ribose 5-phosphate <=> D-Ribulose 5-phosphate (R01056, EC 5.3.1.6). Catalysed by ribose 5-phosphate isomerase B: XF36_02945, XF36_22920.
Step 13: From the product of step 11: D-Xylulose 5-phosphate => D-Ribulose 5-phosphate. D-Ribulose 5-phosphate <=> D-Xylulose 5-phosphate (R01529, EC 5.1.3.1). Catalysed by ribulose-phosphate 3-epimerase: XF36_11295.
Step 14: D-Ribulose 5-phosphate => D-Ribulose 1,5-bisphosphate. Reaction R01523. No gene is listed for this step.

Modules complete in this genome
CAM (Crassulacean acid metabolism), dark (M00168)
